Ubiquinone and other terpenoid-quinone biosynthesis in an organism or community that the file does not name
Subsystem of 272563.120.PATRIC.KEGGprot.bhi (csbl/cdifficile_diet_interactions), a genome-scale metabolic model of an organism or community that the file does not name. It holds 15 reactions and 27 genes.
The model file names no subsystems; reactions are grouped by the subsystem or pathway that their identifiers have in BiGG, VMH, KEGG or MetaCyc, so a group may be only a fragment of its pathway.
Identifiers like cdf:CD630_15490 are KEGG genes, often of other species, which seem to stand in for this genome's matching genes.

reaction | equation | compartment | EC | gene rule | PMID
rxn37937_c: Tyrosine Transaminase | L-Tyrosine + 2-Oxoglutarate <=> L-Glutamate + p-hydroxyphenylpyruvate | cytosol | 2.6.1.1, 2.6.1.5, 2.6.1.57 | cdf:CD630_15490 or cdf:CD630_22000 or tep:TepRe1_2041 or pdc:CDIF630_03092 or cdf:CD630_13390 or mdv:C5Q96_00430 or cdf:CD630_23820 or cdf:CD630_01070 | -
rxn37995_c: 4-Hydroxyphenylpyruvate-Dioxygenase-Rxn.E | O2 + p-hydroxyphenylpyruvate => Homogentisate + CO2 | cytosol | 1.13.11.27 | eta:ETA_15010 | -
rxn32357_c: R05614 | 2-Octaprenyl-3-methyl-5-hydroxy-6-methoxy-1,4-benzoquinone + S-Adenosyl-L-methionine <=> Ubiquinone-8 + S-Adenosyl-homocysteine + 3 H+ | cytosol | 2.1.1.64 | psab:PSAB_06520 or caci:CLOAM1842 or aft:BBF96_13790 or dmz:X794_02625 | -
rxn03395_c: S-Adenosyl-L-Methionine:3-(All-Trans-Octaprenyl)Benzene-1,2-Diol 2-O-Methyltransferase | 2-Octaprenyl-6-hydroxyphenol + S-Adenosyl-L-methionine <=> 2-Octaprenyl-6-methoxyphenol + S-Adenosyl-homocysteine + H+ | cytosol | 2.1.1.222 | psab:PSAB_06520 or caci:CLOAM1842 or aft:BBF96_13790 or dmz:X794_02625 | -
rxn33220_c: S-Adenosyl-L-Methionine:3-Polyprenylcatechol 1-O-Methyltransferase; | 3-Polyprenylcatechol + S-Adenosyl-L-methionine <=> 2-Polyprenyl-6-methoxyphenol + S-Adenosyl-homocysteine + H+ | cytosol | 2.1.1.-, 2.1.1.222 | psab:PSAB_06520 or caci:CLOAM1842 or aft:BBF96_13790 or dmz:X794_02625 | -
rxn15785_c: R08781 | 2-Polyprenyl-3-methyl-5-hydroxy-6-methoxy-1,4-benzoquinone + S-Adenosyl-L-methionine <=> Q + S-Adenosyl-homocysteine | cytosol | 2.1.1.114, 2.1.1.64 | psab:PSAB_06520 or caci:CLOAM1842 or aft:BBF96_13790 or dmz:X794_02625 | -
rxn15783_c: R08774 | 2-Polyprenyl-6-methoxy-1,4-benzoquinone + S-Adenosyl-L-methionine <=> 2-Polyprenyl-3-methyl-6-methoxy-1,4-benzoquinone + S-Adenosyl-homocysteine + H+ | cytosol | 2.1.1.201 | abat:CFX1CAM_1193 or ppac:PAP_00210 or sali:L593_04045 | -
rxn06831_c: S-Adenosyl-L-Methione:Demethylmenaquinone Methyltransferase | 2dmmq7 + S-Adenosyl-L-methionine <=> S-Adenosyl-homocysteine + H+ + mql7 | cytosol | 2.1.1.163 | abat:CFX1CAM_1193 or ppac:PAP_00210 or sali:L593_04045 | -
rxn16584_c: S-adenosyl-L-methione:demethylmenaquinol methyltransferase | Demethylmenaquinol + S-Adenosyl-L-methionine <=> S-Adenosyl-homocysteine + H+ + Menaquinol | cytosol | 2.1.1.163 | abat:CFX1CAM_1193 or ppac:PAP_00210 or sali:L593_04045 | -
rxn11156_c: Nadh:Menaquinone Oxidoreductase | mql7 + NADH + H+ <=> Menaquinol + NAD | cytosol | 1.6.5.2 | pdc:CDIF630_01622 or bbp:BBPR_1114 or mhi:Mhar_2273 or dat:HRM2_16600 or dto:TOL2_C35980 or cdf:CD630_08100 or dwd:DSCW_49790 or rpj:N234_36945 | -
rxn03397_c | 2-Octaprenyl-6-methoxy-1,4-benzoquinone + S-Adenosyl-L-methionine => 2-Octaprenyl-3-methyl-6-methoxy-1,4-benzoquinone + S-Adenosyl-homocysteine + H+ | cytosol | 2.1.1.201 | abat:CFX1CAM_1193 or ppac:PAP_00210 or sali:L593_04045 | -
rxn04674_c: rxn04674 | Demethylphylloquinone + S-Adenosyl-L-methionine => Vitamin K1 + S-Adenosyl-homocysteine + H+ | cytosol | 2.1.1.163 | abat:CFX1CAM_1193 or ppac:PAP_00210 or sali:L593_04045 | -
rxn23800_c: RXN-2562 | delta-Tocopherol + S-Adenosyl-L-methionine => beta-Tocopherol + S-Adenosyl-homocysteine + H+ | cytosol | 2.1.1.95 | plp:Ple7327_2620 or syp:SYNPCC7002_A1791 | -
rxn27334_c: S-adenosyl-L-methionine:gamma-tocopherol 5-O-methyltransferase | gamma-Tocopherol + S-Adenosyl-L-methionine => Vitamin E + S-Adenosyl-homocysteine + H+ | cytosol | 2.1.1.95 | plp:Ple7327_2620 or syp:SYNPCC7002_A1791 | -
rxn33766_c: 4-hydroxy-3-polyprenylbenzoate carboxy-lyase | 2-Polyprenylphenol + CO2 <=> 4-Hydroxy-3-polyprenylbenzoate + H+ | cytosol | 4.1.1.- | din:Selin_2041 | -

Genes: eta:ETA_15010, cdf:CD630_15490, cdf:CD630_22000, tep:TepRe1_2041, pdc:CDIF630_03092, cdf:CD630_13390, mdv:C5Q96_00430, cdf:CD630_23820, cdf:CD630_01070, psab:PSAB_06520, caci:CLOAM1842, aft:BBF96_13790, dmz:X794_02625, pdc:CDIF630_01622, bbp:BBPR_1114, mhi:Mhar_2273, dat:HRM2_16600, dto:TOL2_C35980, cdf:CD630_08100, dwd:DSCW_49790, rpj:N234_36945, abat:CFX1CAM_1193, ppac:PAP_00210, sali:L593_04045, plp:Ple7327_2620, syp:SYNPCC7002_A1791, din:Selin_2041